A KEGG organism pathway
Organism: Marivivens sp. LCG002 (Prokaryotes > Bacteria > Alphaproteobacteria > Marivivens)
The steps and any description are KEGG's general ones. This genome's genes are matched to them by orthology.

## Reaction sequence 1
(1) Acetyl-[acyl-carrier protein] + Malonyl-[acyl-carrier protein] => Acetoacetyl-[acp]. Acetyl-[acyl-carrier protein] + Malonyl-[acyl-carrier protein] <=> Acetoacetyl-[acp] + CO2 + Acyl-carrier protein (R04355, EC 2.3.1.179, 2.3.1.41). Catalysed by 3-oxoacyl-[acyl-carrier-protein] synthase I: fabB (QQG91_01625); 3-oxoacyl-[acyl-carrier-protein] synthase II: fabF (QQG91_07570).
(2) Acetoacetyl-[acp] => (3R)-3-Hydroxybutanoyl-[acyl-carrier protein]. (3R)-3-Hydroxybutanoyl-[acyl-carrier protein] + NADP+ <=> Acetoacetyl-[acp] + NADPH + H+ (R04533, EC 1.1.1.100). Catalysed by 3-oxoacyl-[acyl-carrier protein] reductase: QQG91_04570, fabG (QQG91_07585).
(3) (3R)-3-Hydroxybutanoyl-[acyl-carrier protein] => But-2-enoyl-[acyl-carrier protein]. (3R)-3-Hydroxybutanoyl-[acyl-carrier protein] <=> But-2-enoyl-[acyl-carrier protein] + H2O (R04428, EC 4.2.1.59). Catalysed by 3-hydroxyacyl-[acyl-carrier protein] dehydratase / trans-2-decenoyl-[acyl-carrier protein] isomerase: fabA (QQG91_01630); 3-hydroxyacyl-[acyl-carrier-protein] dehydratase: fabZ (QQG91_06870).
(4) But-2-enoyl-[acyl-carrier protein] => Butyryl-[acp]. Butyryl-[acp] + NAD+ <=> But-2-enoyl-[acyl-carrier protein] + NADH + H+ (R04429, EC 1.3.1.9). Catalysed by enoyl-[acyl-carrier protein] reductase I: QQG91_01620, fabI (QQG91_05190). Alternatively: Butyryl-[acp] + NADP+ <=> But-2-enoyl-[acyl-carrier protein] + NADPH + H+ (R04430, EC 1.3.1.10). Catalysed by enoyl-[acyl-carrier protein] reductase I: QQG91_01620, fabI.
(5) Butyryl-[acp] + Malonyl-[acyl-carrier protein] => 3-Oxohexanoyl-[acp]. Butyryl-[acp] + Malonyl-[acyl-carrier protein] <=> 3-Oxohexanoyl-[acp] + CO2 + Acyl-carrier protein (R04952, EC 2.3.1.179, 2.3.1.41). Catalysed by 3-oxoacyl-[acyl-carrier-protein] synthase I: fabB; 3-oxoacyl-[acyl-carrier-protein] synthase II: fabF.
(6) 3-Oxohexanoyl-[acp] => (3R)-3-Hydroxyhexanoyl-[acyl-carrier protein]. (3R)-3-Hydroxyhexanoyl-[acyl-carrier protein] + NADP+ <=> 3-Oxohexanoyl-[acp] + NADPH + H+ (R04953, EC 1.1.1.100). Catalysed by 3-oxoacyl-[acyl-carrier protein] reductase: QQG91_04570, fabG.
(7) (3R)-3-Hydroxyhexanoyl-[acyl-carrier protein] => trans-Hex-2-enoyl-[acp]. (3R)-3-Hydroxyhexanoyl-[acyl-carrier protein] <=> trans-Hex-2-enoyl-[acp] + H2O (R04954, EC 4.2.1.59). Catalysed by 3-hydroxyacyl-[acyl-carrier protein] dehydratase / trans-2-decenoyl-[acyl-carrier protein] isomerase: fabA; 3-hydroxyacyl-[acyl-carrier-protein] dehydratase: fabZ.
(8) trans-Hex-2-enoyl-[acp] => Hexanoyl-[acp]. Hexanoyl-[acp] + NAD+ <=> trans-Hex-2-enoyl-[acp] + NADH + H+ (R04955, EC 1.3.1.9). Catalysed by enoyl-[acyl-carrier protein] reductase I: QQG91_01620, fabI. Alternatively: Hexanoyl-[acp] + NADP+ <=> trans-Hex-2-enoyl-[acp] + NADPH + H+ (R04956, EC 1.3.1.10). Catalysed by enoyl-[acyl-carrier protein] reductase I: QQG91_01620, fabI.
(9) Hexanoyl-[acp] + Malonyl-[acyl-carrier protein] => 3-Oxooctanoyl-[acp]. Hexanoyl-[acp] + Malonyl-[acyl-carrier protein] <=> 3-Oxooctanoyl-[acp] + CO2 + Acyl-carrier protein (R04957, EC 2.3.1.179, 2.3.1.41). Catalysed by 3-oxoacyl-[acyl-carrier-protein] synthase I: fabB; 3-oxoacyl-[acyl-carrier-protein] synthase II: fabF.
(10) 3-Oxooctanoyl-[acp] => (3R)-3-Hydroxyoctanoyl-[acyl-carrier protein]. (3R)-3-Hydroxyoctanoyl-[acyl-carrier protein] + NADP+ <=> 3-Oxooctanoyl-[acp] + NADPH + H+ (R04536, EC 1.1.1.100). Catalysed by 3-oxoacyl-[acyl-carrier protein] reductase: QQG91_04570, fabG.
(11) (3R)-3-Hydroxyoctanoyl-[acyl-carrier protein] => trans-Oct-2-enoyl-[acp]. (3R)-3-Hydroxyoctanoyl-[acyl-carrier protein] <=> trans-Oct-2-enoyl-[acp] + H2O (R04537, EC 4.2.1.59). Catalysed by 3-hydroxyacyl-[acyl-carrier protein] dehydratase / trans-2-decenoyl-[acyl-carrier protein] isomerase: fabA; 3-hydroxyacyl-[acyl-carrier-protein] dehydratase: fabZ.
(12) trans-Oct-2-enoyl-[acp] => Octanoyl-[acp]. Octanoyl-[acp] + NAD+ <=> trans-Oct-2-enoyl-[acp] + NADH + H+ (R04958, EC 1.3.1.9). Catalysed by enoyl-[acyl-carrier protein] reductase I: QQG91_01620, fabI. Alternatively: Octanoyl-[acp] + NADP+ <=> trans-Oct-2-enoyl-[acp] + NADPH + H+ (R04959, EC 1.3.1.10). Catalysed by enoyl-[acyl-carrier protein] reductase I: QQG91_01620, fabI.
(13) Octanoyl-[acp] + Malonyl-[acyl-carrier protein] => 3-Oxodecanoyl-[acp]. Octanoyl-[acp] + Malonyl-[acyl-carrier protein] <=> 3-Oxodecanoyl-[acp] + CO2 + Acyl-carrier protein (R04960, EC 2.3.1.179, 2.3.1.41). Catalysed by 3-oxoacyl-[acyl-carrier-protein] synthase I: fabB; 3-oxoacyl-[acyl-carrier-protein] synthase II: fabF.
(14) 3-Oxodecanoyl-[acp] => (3R)-3-Hydroxydecanoyl-[acyl-carrier protein]. (3R)-3-Hydroxydecanoyl-[acyl-carrier protein] + NADP+ <=> 3-Oxodecanoyl-[acp] + NADPH (R04534, EC 1.1.1.100). Catalysed by 3-oxoacyl-[acyl-carrier protein] reductase: QQG91_04570, fabG.
(15) (3R)-3-Hydroxydecanoyl-[acyl-carrier protein] => trans-Dec-2-enoyl-[acp]. (3R)-3-Hydroxydecanoyl-[acyl-carrier protein] <=> trans-Dec-2-enoyl-[acp] + H2O (R04535, EC 4.2.1.59). Catalysed by 3-hydroxyacyl-[acyl-carrier protein] dehydratase / trans-2-decenoyl-[acyl-carrier protein] isomerase: fabA; 3-hydroxyacyl-[acyl-carrier-protein] dehydratase: fabZ.
(16) trans-Dec-2-enoyl-[acp] => Decanoyl-[acp]. Decanoyl-[acp] + NAD+ <=> trans-Dec-2-enoyl-[acp] + NADH + H+ (R04961, EC 1.3.1.9). Catalysed by enoyl-[acyl-carrier protein] reductase I: QQG91_01620, fabI. Alternatively: Decanoyl-[acp] + NADP+ <=> trans-Dec-2-enoyl-[acp] + NADPH + H+ (R04962, EC 1.3.1.10). Catalysed by enoyl-[acyl-carrier protein] reductase I: QQG91_01620, fabI.
(17) Decanoyl-[acp] + Malonyl-[acyl-carrier protein] => 3-Oxododecanoyl-[acp]. Decanoyl-[acp] + Malonyl-[acyl-carrier protein] <=> 3-Oxododecanoyl-[acp] + CO2 + Acyl-carrier protein (R04963, EC 2.3.1.179, 2.3.1.41). Catalysed by 3-oxoacyl-[acyl-carrier-protein] synthase I: fabB; 3-oxoacyl-[acyl-carrier-protein] synthase II: fabF.
(18) 3-Oxododecanoyl-[acp] => (3R)-3-Hydroxydodecanoyl-[acyl-carrier protein]. (3R)-3-Hydroxydodecanoyl-[acyl-carrier protein] + NADP+ <=> 3-Oxododecanoyl-[acp] + NADPH + H+ (R04964, EC 1.1.1.100). Catalysed by 3-oxoacyl-[acyl-carrier protein] reductase: QQG91_04570, fabG.
(19) (3R)-3-Hydroxydodecanoyl-[acyl-carrier protein] => trans-Dodec-2-enoyl-[acp]. (3R)-3-Hydroxydodecanoyl-[acyl-carrier protein] <=> trans-Dodec-2-enoyl-[acp] + H2O (R04965, EC 4.2.1.59). Catalysed by 3-hydroxyacyl-[acyl-carrier protein] dehydratase / trans-2-decenoyl-[acyl-carrier protein] isomerase: fabA; 3-hydroxyacyl-[acyl-carrier-protein] dehydratase: fabZ.
(20) trans-Dodec-2-enoyl-[acp] => Dodecanoyl-[acyl-carrier protein]. Dodecanoyl-[acyl-carrier protein] + NAD+ <=> trans-Dodec-2-enoyl-[acp] + NADH + H+ (R04724, EC 1.3.1.9). Catalysed by enoyl-[acyl-carrier protein] reductase I: QQG91_01620, fabI. Alternatively: Dodecanoyl-[acyl-carrier protein] + NADP+ <=> trans-Dodec-2-enoyl-[acp] + NADPH + H+ (R04725, EC 1.3.1.10). Catalysed by enoyl-[acyl-carrier protein] reductase I: QQG91_01620, fabI.
(21) Dodecanoyl-[acyl-carrier protein] + Malonyl-[acyl-carrier protein] => 3-Oxotetradecanoyl-[acp]. Dodecanoyl-[acyl-carrier protein] + Malonyl-[acyl-carrier protein] <=> 3-Oxotetradecanoyl-[acp] + CO2 + Acyl-carrier protein (R04726, EC 2.3.1.179, 2.3.1.41). Catalysed by 3-oxoacyl-[acyl-carrier-protein] synthase I: fabB; 3-oxoacyl-[acyl-carrier-protein] synthase II: fabF.
(22) 3-Oxotetradecanoyl-[acp] => (3R)-3-Hydroxytetradecanoyl-[acyl-carrier protein]. (3R)-3-Hydroxytetradecanoyl-[acyl-carrier protein] + NADP+ <=> 3-Oxotetradecanoyl-[acp] + NADPH + H+ (R04566, EC 1.1.1.100). Catalysed by 3-oxoacyl-[acyl-carrier protein] reductase: QQG91_04570, fabG.
(23) (3R)-3-Hydroxytetradecanoyl-[acyl-carrier protein] => trans-Tetradec-2-enoyl-[acp]. (3R)-3-Hydroxytetradecanoyl-[acyl-carrier protein] <=> trans-Tetradec-2-enoyl-[acp] + H2O (R04568, EC 4.2.1.59). Catalysed by 3-hydroxyacyl-[acyl-carrier protein] dehydratase / trans-2-decenoyl-[acyl-carrier protein] isomerase: fabA; 3-hydroxyacyl-[acyl-carrier-protein] dehydratase: fabZ.
(24) trans-Tetradec-2-enoyl-[acp] => Tetradecanoyl-[acp]. Tetradecanoyl-[acp] + NAD+ <=> trans-Tetradec-2-enoyl-[acp] + NADH + H+ (R04966, EC 1.3.1.9). Catalysed by enoyl-[acyl-carrier protein] reductase I: QQG91_01620, fabI. Alternatively: Tetradecanoyl-[acp] + NADP+ <=> trans-Tetradec-2-enoyl-[acp] + NADPH + H+ (R04967, EC 1.3.1.10). Catalysed by enoyl-[acyl-carrier protein] reductase I: QQG91_01620, fabI.
(25) Tetradecanoyl-[acp] + Malonyl-[acyl-carrier protein] => 3-Oxohexadecanoyl-[acp]. Tetradecanoyl-[acp] + Malonyl-[acyl-carrier protein] <=> 3-Oxohexadecanoyl-[acp] + CO2 + Acyl-carrier protein (R04968, EC 2.3.1.179, 2.3.1.41). Catalysed by 3-oxoacyl-[acyl-carrier-protein] synthase I: fabB; 3-oxoacyl-[acyl-carrier-protein] synthase II: fabF.
(26) 3-Oxohexadecanoyl-[acp] => (3R)-3-Hydroxypalmitoyl-[acyl-carrier protein]. (3R)-3-Hydroxypalmitoyl-[acyl-carrier protein] + NADP+ <=> 3-Oxohexadecanoyl-[acp] + NADPH + H+ (R04543, EC 1.1.1.100). Catalysed by 3-oxoacyl-[acyl-carrier protein] reductase: QQG91_04570, fabG.
(27) (3R)-3-Hydroxypalmitoyl-[acyl-carrier protein] => trans-Hexadec-2-enoyl-[acp]. (3R)-3-Hydroxypalmitoyl-[acyl-carrier protein] <=> trans-Hexadec-2-enoyl-[acp] + H2O (R04544, EC 4.2.1.59). Catalysed by 3-hydroxyacyl-[acyl-carrier protein] dehydratase / trans-2-decenoyl-[acyl-carrier protein] isomerase: fabA; 3-hydroxyacyl-[acyl-carrier-protein] dehydratase: fabZ.
(28) trans-Hexadec-2-enoyl-[acp] => Hexadecanoyl-[acp]. Hexadecanoyl-[acp] + NAD+ <=> trans-Hexadec-2-enoyl-[acp] + NADH + H+ (R04969, EC 1.3.1.9). Catalysed by enoyl-[acyl-carrier protein] reductase I: QQG91_01620, fabI. Alternatively: Hexadecanoyl-[acp] + NADP+ <=> trans-Hexadec-2-enoyl-[acp] + NADPH + H+ (R04970, EC 1.3.1.10). Catalysed by enoyl-[acyl-carrier protein] reductase I: QQG91_01620, fabI.

## Reaction sequence 2 (genes listed for only part of it)
(1) Acetyl-CoA => Malonyl-CoA. ATP + Acetyl-CoA + HCO3- <=> ADP + Orthophosphate + Malonyl-CoA (R00742, EC 6.4.1.2). Catalysed by acetyl-CoA carboxylase, biotin carboxylase subunit: accC (QQG91_08180); acetyl-CoA carboxylase carboxyl transferase subunit alpha: QQG91_12780; acetyl-CoA carboxylase carboxyl transferase subunit beta: accD (QQG91_00505); acetyl-CoA carboxylase biotin carboxyl carrier protein: accB (QQG91_08175).
(2) Malonyl-CoA => Malonyl-[acyl-carrier protein]. Malonyl-CoA + Acyl-carrier protein <=> CoA + Malonyl-[acyl-carrier protein] (R01626, EC 2.3.1.39). Catalysed by [acyl-carrier-protein] S-malonyltransferase: fabD (QQG91_07590).
(3) From the substrate of step 1: Acetyl-CoA => Acetyl-[acyl-carrier protein]. Reaction R01624. No gene is listed for this step.
(4) Acetyl-[acyl-carrier protein] + Malonyl-[acyl-carrier protein] => Acetoacetyl-[acp]. Reaction R04355 (fabB, fabF), as in step 1 of reaction sequence 1.
Alternative to steps 3-4: Acetyl-CoA + Malonyl-[acyl-carrier protein] => Acetoacetyl-[acp]. Acetyl-CoA + Malonyl-[acyl-carrier protein] <=> Acetoacetyl-[acp] + CoA + CO2 (R10707, EC 2.3.1.180). Catalysed by 3-oxoacyl-[acyl-carrier-protein] synthase III: QQG91_05365.

## Further reactions
trans-Hexadec-2-enoyl-CoA <=> (S)-3-Hydroxyhexadecanoyl-CoA. (S)-3-Hydroxyhexadecanoyl-CoA <=> trans-Hexadec-2-enoyl-CoA + H2O (R04738, EC 4.2.1.17). Catalysed by 3-hydroxyacyl-CoA dehydrogenase / enoyl-CoA hydratase / 3-hydroxybutyryl-CoA epimerase: QQG91_03255.
(S)-3-Hydroxyhexadecanoyl-CoA <=> 3-Oxopalmitoyl-CoA. (S)-3-Hydroxyhexadecanoyl-CoA + NAD+ <=> 3-Oxopalmitoyl-CoA + NADH + H+ (R04737, EC 1.1.1.35). Catalysed by 3-hydroxyacyl-CoA dehydrogenase / enoyl-CoA hydratase / 3-hydroxybutyryl-CoA epimerase: QQG91_03255; 3-hydroxyacyl-CoA dehydrogenase: QQG91_02065.
trans-Tetradec-2-enoyl-CoA <=> (S)-3-Hydroxytetradecanoyl-CoA. (S)-3-Hydroxytetradecanoyl-CoA <=> trans-Tetradec-2-enoyl-CoA + H2O (R04740, EC 4.2.1.17). Catalysed by 3-hydroxyacyl-CoA dehydrogenase / enoyl-CoA hydratase / 3-hydroxybutyryl-CoA epimerase: QQG91_03255.
(S)-3-Hydroxytetradecanoyl-CoA <=> 3-Oxotetradecanoyl-CoA. (S)-3-Hydroxytetradecanoyl-CoA + NAD+ <=> 3-Oxotetradecanoyl-CoA + NADH (R04739, EC 1.1.1.35). Catalysed by 3-hydroxyacyl-CoA dehydrogenase / enoyl-CoA hydratase / 3-hydroxybutyryl-CoA epimerase: QQG91_03255; 3-hydroxyacyl-CoA dehydrogenase: QQG91_02065.
2-trans-Dodecenoyl-CoA <=> (S)-3-Hydroxydodecanoyl-CoA. (S)-3-Hydroxydodecanoyl-CoA <=> 2-trans-Dodecenoyl-CoA + H2O (R04170, EC 4.2.1.17). Catalysed by 3-hydroxyacyl-CoA dehydrogenase / enoyl-CoA hydratase / 3-hydroxybutyryl-CoA epimerase: QQG91_03255.
(S)-3-Hydroxydodecanoyl-CoA <=> 3-Oxododecanoyl-CoA. (S)-3-Hydroxydodecanoyl-CoA + NAD+ <=> 3-Oxododecanoyl-CoA + NADH + H+ (R04741, EC 1.1.1.35). Catalysed by 3-hydroxyacyl-CoA dehydrogenase / enoyl-CoA hydratase / 3-hydroxybutyryl-CoA epimerase: QQG91_03255; 3-hydroxyacyl-CoA dehydrogenase: QQG91_02065.
trans-Dec-2-enoyl-CoA <=> (S)-Hydroxydecanoyl-CoA. (S)-Hydroxydecanoyl-CoA <=> trans-Dec-2-enoyl-CoA + H2O (R04744, EC 4.2.1.17). Catalysed by 3-hydroxyacyl-CoA dehydrogenase / enoyl-CoA hydratase / 3-hydroxybutyryl-CoA epimerase: QQG91_03255.
(S)-Hydroxydecanoyl-CoA <=> 3-Oxodecanoyl-CoA. (S)-Hydroxydecanoyl-CoA + NAD+ <=> 3-Oxodecanoyl-CoA + NADH + H+ (R04743, EC 1.1.1.35). Catalysed by 3-hydroxyacyl-CoA dehydrogenase: QQG91_02065.
trans-Oct-2-enoyl-CoA <=> (S)-3-Hydroxyoctanoyl-CoA. (S)-3-Hydroxyoctanoyl-CoA <=> trans-Oct-2-enoyl-CoA + H2O (R04746, EC 4.2.1.17). Catalysed by 3-hydroxyacyl-CoA dehydrogenase / enoyl-CoA hydratase / 3-hydroxybutyryl-CoA epimerase: QQG91_03255.
(S)-3-Hydroxyoctanoyl-CoA <=> 3-Oxooctanoyl-CoA. (S)-3-Hydroxyoctanoyl-CoA + NAD+ <=> 3-Oxooctanoyl-CoA + NADH + H+ (R04745, EC 1.1.1.35). Catalysed by 3-hydroxyacyl-CoA dehydrogenase / enoyl-CoA hydratase / 3-hydroxybutyryl-CoA epimerase: QQG91_03255; 3-hydroxyacyl-CoA dehydrogenase: QQG91_02065.
trans-Hex-2-enoyl-CoA <=> (S)-Hydroxyhexanoyl-CoA. (S)-Hydroxyhexanoyl-CoA <=> trans-Hex-2-enoyl-CoA + H2O (R04749, EC 4.2.1.17). Catalysed by 3-hydroxyacyl-CoA dehydrogenase / enoyl-CoA hydratase / 3-hydroxybutyryl-CoA epimerase: QQG91_03255.
(S)-Hydroxyhexanoyl-CoA <=> 3-Oxohexanoyl-CoA. (S)-Hydroxyhexanoyl-CoA + NAD+ <=> 3-Oxohexanoyl-CoA + NADH + H+ (R04748, EC 1.1.1.35). Catalysed by 3-hydroxyacyl-CoA dehydrogenase / enoyl-CoA hydratase / 3-hydroxybutyryl-CoA epimerase: QQG91_03255; 3-hydroxyacyl-CoA dehydrogenase: QQG91_02065.
3-Oxohexanoyl-CoA <=> Butanoyl-CoA + Acetyl-CoA. Acetyl-CoA + Butanoyl-CoA <=> CoA + 3-Oxohexanoyl-CoA (R01177, EC 2.3.1.9). Catalysed by acetyl-CoA C-acetyltransferase: QQG91_03080, QQG91_03260, QQG91_13000.
Crotonoyl-CoA <=> (S)-3-Hydroxybutanoyl-CoA. (S)-3-Hydroxybutanoyl-CoA <=> Crotonoyl-CoA + H2O (R03026, EC 4.2.1.17). Catalysed by 3-hydroxyacyl-CoA dehydrogenase / enoyl-CoA hydratase / 3-hydroxybutyryl-CoA epimerase: QQG91_03255.
(S)-3-Hydroxybutanoyl-CoA <=> Acetoacetyl-CoA. (S)-3-Hydroxybutanoyl-CoA + NAD+ <=> Acetoacetyl-CoA + NADH + H+ (R01975, EC 1.1.1.35). Catalysed by 3-hydroxyacyl-CoA dehydrogenase / enoyl-CoA hydratase / 3-hydroxybutyryl-CoA epimerase: QQG91_03255; 3-hydroxyacyl-CoA dehydrogenase: QQG91_02065.
Acetoacetyl-CoA <=> Acetyl-CoA. 2 Acetyl-CoA <=> CoA + Acetoacetyl-CoA (R00238, EC 2.3.1.9). Catalysed by acetyl-CoA C-acetyltransferase: QQG91_03080, QQG91_03260, QQG91_13000.
Hexadecanoyl-[acp] => 3-Oxostearoyl-[acp]. Hexadecanoyl-[acp] + Malonyl-[acyl-carrier protein] <=> 3-Oxostearoyl-[acp] + Acyl-carrier protein + CO2 (R07762, EC 2.3.1.179, 2.3.1.41). Catalysed by 3-oxoacyl-[acyl-carrier-protein] synthase I: fabB; 3-oxoacyl-[acyl-carrier-protein] synthase II: fabF.
3-Oxostearoyl-[acp] => (3R)-3-Hydroxyoctadecanoyl-[acyl-carrier protein]. 3-Oxostearoyl-[acp] + NADPH + H+ <=> (3R)-3-Hydroxyoctadecanoyl-[acyl-carrier protein] + NADP+ (R07763, EC 1.1.1.100). Catalysed by 3-oxoacyl-[acyl-carrier protein] reductase: QQG91_04570, fabG.
(3R)-3-Hydroxyoctadecanoyl-[acyl-carrier protein] => (2E)-Octadecenoyl-[acp]. (3R)-3-Hydroxyoctadecanoyl-[acyl-carrier protein] <=> (2E)-Octadecenoyl-[acp] + H2O (R07764, EC 2.3.1.-, 4.2.1.-). Catalysed by 3-hydroxyacyl-[acyl-carrier-protein] dehydratase: fabZ.
(2E)-Octadecenoyl-[acp] => Octadecanoyl-[acyl-carrier protein]. (2E)-Octadecenoyl-[acp] + NADH + H+ <=> Octadecanoyl-[acyl-carrier protein] + NAD+ (R07765, EC 1.3.1.9). Catalysed by enoyl-[acyl-carrier protein] reductase I: QQG91_01620, fabI.

Name of this pathway: Fatty acid metabolism - Marivivens sp. LCG002
KEGG pathway malc01212
Class: Pathway map

## Modules complete in this genome
Fatty acid biosynthesis, initiation (M00082)
Fatty acid biosynthesis, elongation (M00083)
